PWY-8279 in an organism or community that the file does not name
Subsystem of GCA_000297775.1 (dienerlab/2026_strain_course), a genome-scale metabolic model of an organism or community that the file does not name. It holds 113 reactions and 11 genes.

- ATP + CoA + Butyrate -> PPi + H+ + AMP + Butyryl-CoA in the cytosol. Butanoate:CoA ligase (AMP-forming) (EC 6.2.1.2, 6.2.1.3), encoded by JH815513_1_61 or JH815513_1_62 or JH815514_1_201 or JH815514_1_47.
- ATP + CoA + Palmitate -> PPi + H+ + AMP + Palmitoyl-CoA in the cytosol. Palmitate:CoA ligase (AMP-forming) (EC 6.2.1.2, 6.2.1.3), encoded by JH815513_1_61 or JH815513_1_62 or JH815514_1_201 or JH815514_1_47.
- ATP + CoA + fa1 -> PPi + AMP + fa1coa in the cytosol. FACOAL140(ISO) (EC 6.2.1.2, 6.2.1.3), encoded by JH815513_1_61 or JH815513_1_62 or JH815514_1_201 or JH815514_1_47.
- ATP + CoA + fa4 -> PPi + AMP + fa4coa in the cytosol. FACOAL150(anteiso) (EC 6.2.1.2, 6.2.1.3), encoded by JH815513_1_61 or JH815513_1_62 or JH815514_1_201 or JH815514_1_47.
- ATP + CoA + fa3 -> PPi + AMP + fa3coa in the cytosol. FACOAL150(ISO) (EC 6.2.1.2, 6.2.1.3), encoded by JH815513_1_61 or JH815513_1_62 or JH815514_1_201 or JH815514_1_47.
- ATP + CoA + fa6 -> PPi + AMP + fa6coa in the cytosol. FACOAL160(ISO) (EC 6.2.1.2, 6.2.1.3), encoded by JH815513_1_61 or JH815513_1_62 or JH815514_1_201 or JH815514_1_47.
- ATP + CoA + fa12 -> PPi + AMP + fa12coa in the cytosol. FACOAL170(anteiso) (EC 6.2.1.2, 6.2.1.3), encoded by JH815513_1_61 or JH815513_1_62 or JH815514_1_201 or JH815514_1_47.
- ATP + CoA + fa11 -> PPi + AMP + fa11coa in the cytosol. FACOAL170(ISO) (EC 6.2.1.2, 6.2.1.3), encoded by JH815513_1_61 or JH815513_1_62 or JH815514_1_201 or JH815514_1_47.
- (R)-3-Hydroxybutanoyl-[acyl-carrier protein] -> H2O + But-2-enoyl-[acyl-carrier protein] in the cytosol. (3R)-3-Hydroxybutanoyl-[acyl-carrier-protein] hydro-lyase (EC 4.2.1.59), no gene assigned.
- H+ + NADPH + But-2-enoyl-[acyl-carrier protein] -> NADP + Butyryl-ACP in the cytosol. Butyryl-[acyl-carrier protein]:malonyl-CoA C-acyltransferase(decarboxylating, oxoacyl- and enoyl-reducing and thioester-hydrolysing) (EC 1.3.1.10, 1.3.1.104, 1.3.1.39), encoded by JH815518_1_132.
- H+ + Butyryl-ACP + Malonyl-acyl-carrierprotein- -> CO2 + 3-Oxohexanoyl-[acp] + ACP in the cytosol. butyryl-[acyl-carrier protein]:malonyl-[acyl-carrier-protein] C-acyltransferase (decarboxylating) (EC 2.3.1.179, 2.3.1.41), encoded by JH815513_1_159 or JH815513_1_288 or JH815513_1_292 or JH815513_1_61 or JH815513_1_62 or JH815514_1_201 or JH815514_1_47.
- NADP + D-3-Hydroxyhexanoyl-[acp] <-> H+ + NADPH + 3-Oxohexanoyl-[acp] in the cytosol. (3R)-3-Hydroxyhexanoyl-[acyl-carrier-protein]:NADP+ oxidoreductase (EC 2.3.1.85, 2.3.1.86), encoded by JH815513_1_159 or JH815513_1_290 or JH815513_1_61 or JH815513_1_62 or JH815514_1_201 or JH815514_1_47.
- (R)-3-Hydroxyacyl-[acyl-carrier protein] <-> H2O + But-2-enoyl-[acyl-carrier protein] in the cytosol. 3-hydroxyacyl-[acyl-carrier-protein] dehydratase (n-C4:0) (EC 4.2.1.59), no gene assigned.
- D-3-Hydroxyhexanoyl-[acp] <-> H2O + (2E)-Hexenoyl-[acp] in the cytosol. (3R)-3-Hydroxybutanoyl-[acyl-carrier-protein] hydro-lyase (EC 2.3.1.85, 2.3.1.86), encoded by JH815513_1_159 or JH815513_1_61 or JH815513_1_62 or JH815514_1_201 or JH815514_1_47.
- H+ + NADPH + (2E)-Hexenoyl-[acp] -> NADP + Hexanoyl-ACP in the cytosol. Hexanoyl-[acyl-carrier protein]:oxoacyl- and enoyl-reducing and thioester-hydrolysing) (EC 2.3.1.85, 2.3.1.86), encoded by JH815513_1_159 or JH815513_1_61 or JH815513_1_62 or JH815514_1_201 or JH815514_1_47 or JH815518_1_132.
- H+ + Hexanoyl-ACP + Malonyl-acyl-carrierprotein- -> CO2 + 3-oxooctanoyl-acp + ACP in the cytosol. hexanoyl-[acyl-carrier protein]:malonyl-[acyl-carrier-protein] C-acyltransferase (decarboxylating) (EC 2.3.1.179, 2.3.1.41), encoded by JH815513_1_159 or JH815513_1_288 or JH815513_1_292 or JH815513_1_61 or JH815513_1_62 or JH815514_1_201 or JH815514_1_47.
- NADP + (R)-3-Hydroxyoctanoyl-[acyl-carrier protein] <-> H+ + NADPH + 3-oxooctanoyl-acp in the cytosol. (3R)-3-Hydroxyoctanoyl-[acyl-carrier-protein]:NADP+ oxidoreductase (EC 2.3.1.85, 2.3.1.86), encoded by JH815513_1_159 or JH815513_1_290 or JH815513_1_61 or JH815513_1_62 or JH815514_1_201 or JH815514_1_47.
- R-3-hydroxypalmitoyl-acyl-carrierprotein- <-> H2O + (2E)-Hexadecenoyl-[acp] in the cytosol. (3R)-3-Hydroxypalmitoyl-[acyl-carrier-protein] hydro-lyase (EC 2.3.1.85, 2.3.1.86), encoded by JH815513_1_159 or JH815513_1_61 or JH815513_1_62 or JH815514_1_201 or JH815514_1_47.
- H+ + NADPH + (2E)-Hexadecenoyl-[acp] -> NADP + hexadecanoyl-acp in the cytosol. Hexadecanoyl-[acyl-carrier protein:malonyl-CoA C-acyltransferase(decarboxylating, oxoacyl- and enoyl-reducing and thioester-hydrolysing) (EC 2.3.1.85, 2.3.1.86), encoded by JH815513_1_159 or JH815513_1_61 or JH815513_1_62 or JH815514_1_201 or JH815514_1_47 or JH815518_1_132.
- H+ + NADPH + (2E)-Hexadecenoyl-[acp] <-> NADP + Palmitoyl-ACP in the cytosol. trans hexadecenoyl-[acp] reductase (NADPH, B-specific) (EC 1.3.1.10, 1.3.1.104, 1.3.1.39), encoded by JH815518_1_132.
- H+ + Malonyl-acyl-carrierprotein- + Palmitoyl-ACP -> CO2 + ACP + 3-Oxooctadecanoyl-[acyl-carrier protein] in the cytosol. 3-oxoacyl-[acyl-carrier-protein] synthase (n-C18:0) (EC 2.3.1.179, 2.3.1.41), encoded by JH815513_1_288.
- H+ + NADPH + 3-Oxooctadecanoyl-[acyl-carrier protein] <-> NADP + R-3-Hydroxyoctadecanoyl-acyl-carrierprotein- in the cytosol. 3-oxoacyl-[acyl-carrier-protein] reductase (n-C18:0) (EC 1.1.1.100), encoded by JH815513_1_290.
- R-3-Hydroxyoctadecanoyl-acyl-carrierprotein- -> H2O + trans-octadec-2-enoyl-[acyl-carrier protein] in the cytosol. 3-hydroxyacyl-[acyl-carrier-protein] dehydratase (n-C18:0) (EC 4.2.1.59), no gene assigned.
- (R)-3-Hydroxyoctanoyl-[acyl-carrier protein] -> H2O + (2E)-Octenoyl-[acp] in the cytosol. (3R)-3-Hydroxybutanoyl-[acyl-carrier-protein] hydro-lyase (EC 2.3.1.85, 2.3.1.86), encoded by JH815513_1_159 or JH815513_1_61 or JH815513_1_62 or JH815514_1_201 or JH815514_1_47.
- H+ + NADPH + (2E)-Octenoyl-[acp] -> NADP + Octanoyl-ACP in the cytosol. Octanoyl-[acyl-carrier protein]:malonyl-CoA C-acyltransferase(decarboxylating, oxoacyl- and enoyl-reducing and thioester-hydrolysing) (EC 2.3.1.85, 2.3.1.86), encoded by JH815513_1_159 or JH815513_1_61 or JH815513_1_62 or JH815514_1_201 or JH815514_1_47 or JH815518_1_132.
- H+ + Octanoyl-ACP + Malonyl-acyl-carrierprotein- -> CO2 + 3-oxodecanoyl-acp + ACP in the cytosol. Octanoyl-[acyl-carrier protein]:malonyl-[acyl-carrier-protein] C-acyltransferase (decarboxylating) (EC 2.3.1.179, 2.3.1.41), encoded by JH815513_1_159 or JH815513_1_288 or JH815513_1_292 or JH815513_1_61 or JH815513_1_62 or JH815514_1_201 or JH815514_1_47.
- H+ + NADPH + 3-oxodecanoyl-acp -> NADP + (R)-3-Hydroxydecanoyl-[acyl-carrier protein] in the cytosol. (3R)-3-Hydroxydecanoyl-[acyl-carrier-protein]:NADP+ oxidoreductase (EC 2.3.1.85, 2.3.1.86), encoded by JH815513_1_159 or JH815513_1_290 or JH815513_1_61 or JH815513_1_62 or JH815514_1_201 or JH815514_1_47.
- (R)-3-Hydroxydecanoyl-[acyl-carrier protein] <-> H2O + (2E)-Decenoyl-[acp] in the cytosol. (3R)-3-Hydroxybutanoyl-[acyl-carrier-protein] hydro-lyase (EC 2.3.1.85, 2.3.1.86), encoded by JH815513_1_159 or JH815513_1_61 or JH815513_1_62 or JH815514_1_201 or JH815514_1_47.
- H+ + NADPH + (2E)-Decenoyl-[acp] -> NADP + Decanoyl-ACP in the cytosol. Decanoyl-[acyl-carrier protein]:malonyl-CoA C-acyltransferase(decarboxylating, oxoacyl- and enoyl-reducing and thioester-hydrolysing) (EC 2.3.1.85, 2.3.1.86), encoded by JH815513_1_159 or JH815513_1_61 or JH815513_1_62 or JH815514_1_201 or JH815514_1_47 or JH815518_1_132.
- H+ + Decanoyl-ACP + Malonyl-acyl-carrierprotein- -> CO2 + 3-oxododecanoyl-acp + ACP in the cytosol. Decanoyl-[acyl-carrier protein]:malonyl-[acyl-carrier-protein] C-acyltransferase (decarboxylating) (EC 2.3.1.179, 2.3.1.41), encoded by JH815513_1_159 or JH815513_1_288 or JH815513_1_292 or JH815513_1_61 or JH815513_1_62 or JH815514_1_201 or JH815514_1_47.
- NADP + D-3-Hydroxydodecanoyl-[acp] <-> H+ + NADPH + 3-oxododecanoyl-acp in the cytosol. (3R)-3-Hydroxydodecanoyl-[acyl-carrier-protein]:NADP+ oxidoreductase (EC 2.3.1.85, 2.3.1.86), encoded by JH815513_1_159 or JH815513_1_290 or JH815513_1_61 or JH815513_1_62 or JH815514_1_201 or JH815514_1_47.
- H2O + Decanoyl-ACP -> H+ + ACP + Decanoate in the cytosol. fatty-acyl-ACP hydrolase (EC 3.1.2.14), no gene assigned.
- ATP + CoA + Decanoate -> PPi + H+ + AMP + Decanoyl-CoA in the cytosol. fatty-acid--CoA ligase (decanoate), peroxisomal (EC 6.2.1.2, 6.2.1.3), encoded by JH815513_1_61 or JH815513_1_62 or JH815514_1_201 or JH815514_1_47.
- H2O + Octanoyl-ACP -> H+ + ACP + octanoate in the cytosol. fatty-acyl-ACP hydrolase (EC 3.1.2.14), no gene assigned.
- ATP + CoA + octanoate -> PPi + H+ + AMP + Octanoyl-CoA in the cytosol. octanoyl-CoA ligase (EC 6.2.1.2, 6.2.1.3), encoded by JH815513_1_61 or JH815513_1_62 or JH815514_1_201 or JH815514_1_47.
- HMA <-> H2O + (2E)-Tetradecenoyl-[acp] in the cytosol. (3R)-3-Hydroxypalmitoyl-[acyl-carrier-protein] hydro-lyase (EC 2.3.1.85, 2.3.1.86), encoded by JH815513_1_159 or JH815513_1_61 or JH815513_1_62 or JH815514_1_201 or JH815514_1_47.
- H+ + NADPH + (2E)-Tetradecenoyl-[acp] -> NADP + Myristoyl-ACP in the cytosol. Tetradecanoyl-[acyl-carrier protein]:malonyl-CoA C-acyltransferase(decarboxylating, oxoacyl- and enoyl-reducing and thioester-hydrolysing) (EC 2.3.1.85, 2.3.1.86), encoded by JH815513_1_159 or JH815513_1_61 or JH815513_1_62 or JH815514_1_201 or JH815514_1_47 or JH815518_1_132.
- H+ + Myristoyl-ACP + Malonyl-acyl-carrierprotein- -> CO2 + 3-oxohexadecanoyl-acp + ACP in the cytosol. Tetradecanoyl-[acyl-carrier protein]:malonyl-[acyl-carrier-protein] C-acyltransferase (decarboxylating) (EC 2.3.1.179, 2.3.1.41), encoded by JH815513_1_159 or JH815513_1_288 or JH815513_1_292 or JH815513_1_61 or JH815513_1_62 or JH815514_1_201 or JH815514_1_47.
- NADP + R-3-hydroxypalmitoyl-acyl-carrierprotein- <-> H+ + NADPH + 3-oxohexadecanoyl-acp in the cytosol. (3R)-3-Hydroxypalmitoyl-[acyl-carrier-protein]:NADP+ oxidoreductase (EC 2.3.1.85, 2.3.1.86), encoded by JH815513_1_159 or JH815513_1_290 or JH815513_1_61 or JH815513_1_62 or JH815514_1_201 or JH815514_1_47.
- H2O + Myristoyl-ACP -> H+ + ACP + Myristic acid in the cytosol. fatty-acyl-ACP hydrolase (EC 3.1.2.14), no gene assigned.
- ATP + CoA + Myristic acid -> PPi + H+ + AMP + Myristoyl-CoA in the cytosol. acyl-coenzyme A ligase (EC 6.2.1.2, 6.2.1.3), encoded by JH815513_1_61 or JH815513_1_62 or JH815514_1_201 or JH815514_1_47.
- NADP + (R)-3-Hydroxybutanoyl-[acyl-carrier protein] <-> H+ + NADPH + Acetoacetyl-ACP in the cytosol. (3R)-3-Hydroxybutanoyl-[acyl-carrier protein]:NADP+ oxidoreductase (EC 2.3.1.85, 2.3.1.86), encoded by JH815513_1_159 or JH815513_1_290 or JH815513_1_61 or JH815513_1_62 or JH815514_1_201 or JH815514_1_47.
- NADP + HMA <-> H+ + NADPH + 3-oxotetradecanoyl-acp in the cytosol. (3R)-3-Hydroxytetradecanoyl-[acyl-carrier-protein]:NADP+ oxidoreductase (EC 2.3.1.85, 2.3.1.86), encoded by JH815513_1_159 or JH815513_1_290 or JH815513_1_61 or JH815513_1_62 or JH815514_1_201 or JH815514_1_47.
- H+ + Malonyl-acyl-carrierprotein- + Acetyl-ACP -> CO2 + Acetoacetyl-ACP + ACP in the cytosol. Acyl-[acyl-carrier-protein]:malonyl-[acyl-carrier-protein] C-acyltransferase (decarboxylating) (EC 2.3.1.179, 2.3.1.41), encoded by JH815513_1_159 or JH815513_1_288 or JH815513_1_292 or JH815513_1_61 or JH815513_1_62 or JH815514_1_201 or JH815514_1_47.
- H+ + NADPH + (2E)-Dodecenoyl-[acp] -> NADP + Dodecanoyl-ACP in the cytosol. Dodecanoyl-[acyl-carrier protein]: malonyl-CoA C-acyltransferase(decarboxylating, oxoacyl- and enoyl-reducing and thioester-hydrolysing) (EC 2.3.1.85, 2.3.1.86), encoded by JH815513_1_159 or JH815513_1_61 or JH815513_1_62 or JH815514_1_201 or JH815514_1_47 or JH815518_1_132.
- H+ + Dodecanoyl-ACP + Malonyl-acyl-carrierprotein- -> CO2 + 3-oxotetradecanoyl-acp + ACP in the cytosol. dodecanoyl-[acyl-carrier-protein]:malonyl-[acyl-carrier-protein] C-acyltransferase (decarboxylating) (EC 2.3.1.179, 2.3.1.41), encoded by JH815513_1_159 or JH815513_1_288 or JH815513_1_292 or JH815513_1_61 or JH815513_1_62 or JH815514_1_201 or JH815514_1_47.
- H2O + Dodecanoyl-ACP -> H+ + ACP + ddca in the cytosol. Dodecanoyl-[acyl-carrier-protein] hydrolase (EC 3.1.2.21), encoded by JH815519_1_159 or JH815519_1_173.
- ATP + CoA + ddca -> PPi + H+ + AMP + Lauroyl-CoA in the cytosol. acyl-coenzyme A ligase (EC 6.2.1.2, 6.2.1.3), encoded by JH815513_1_61 or JH815513_1_62 or JH815514_1_201 or JH815514_1_47.
- H+ + NADPH + 4-methyl-3-oxo-hexanoyl-ACP <-> NADP + 4-methyl-3-hydroxy-hexanoyl-ACP in the cytosol. 4-methyl-3-oxo-hexanoyl-ACP:NADP+ oxidoreductase (EC 1.1.1.100), encoded by JH815513_1_290.
- H+ + NADPH + 6-methyl-3-oxo-octanoyl-ACP <-> NADP + 6-methyl-3-hydroxy-octanoyl-ACP in the cytosol. 6-methyl-3-oxo-octanoyl-ACP:NADP+ oxidoreductase (EC 1.1.1.100), encoded by JH815513_1_290.
- H+ + NADPH + 8-methyl-3-oxo-decanoyl-ACP <-> NADP + 8-methyl-3-hydroxy-decanoyl-ACP in the cytosol. 8-methyl-3-oxo-decanoyl-ACP:NADP+ oxidoreductase (EC 1.1.1.100), encoded by JH815513_1_290.
- H+ + NADPH + 10-methyl-3-oxo-dodecanoyl-ACP <-> NADP + 10-methyl-3-hydroxy-dodecanoyl-ACP in the cytosol. 10-methyl-3-oxo-dodecanoyl-ACP:NADP+ oxidoreductase (EC 1.1.1.100), encoded by JH815513_1_290.
- H+ + NADPH + 12-methyl-3-oxo-tetra-decanoyl-ACP <-> NADP + 12-methyl-3-hydroxy-tetra-decanoyl-ACP in the cytosol. 12-methyl-3-oxo-tetra-decanoyl-ACP:NADP+ oxidoreductase (EC 1.1.1.100), encoded by JH815513_1_290.
- H+ + NADPH + 14-methyl-3-oxo-hexa-decanoyl-ACP <-> NADP + 14-methyl-3-hydroxy-hexa-decanoyl-ACP in the cytosol. 14-methyl-3-oxo-hexa-decanoyl-ACP:NADP+ oxidoreductase (EC 1.1.1.100), encoded by JH815513_1_290.
- H+ + NADPH + 5-methyl-3-oxo-hexanoyl-ACP <-> NADP + 5-methyl-3-hydroxy-hexanoyl-ACP in the cytosol. 5-methyl-3-oxo-hexanoyl-ACP:NADP+ oxidoreductase (EC 1.1.1.100), encoded by JH815513_1_290.
- H+ + NADPH + 7-methyl-3-oxo-octanoyl-ACP <-> NADP + 7-methyl-3-hydroxy-octanoyl-ACP in the cytosol. 7-methyl-3-oxo-octanoyl-ACP:NADP+ oxidoreductase (EC 1.1.1.100), encoded by JH815513_1_290.
- H+ + NADPH + 9-methyl-3-oxo-decanoyl-ACP <-> NADP + 9-methyl-3-hydroxy-decanoyl-ACP in the cytosol. 9-methyl-3-oxo-decanoyl-ACP:NADP+ oxidoreductase (EC 1.1.1.100), encoded by JH815513_1_290.
- H+ + NADPH + 11-methyl-3-oxo-dodecanoyl-ACP <-> NADP + 11-methyl-3-hydroxy-dodecanoyl-ACP in the cytosol. 11-methyl-3-oxo-dodecanoyl-ACP:NADP+ oxidoreductase (EC 1.1.1.100), encoded by JH815513_1_290.
- H+ + NADPH + 13-methyl-3-oxo-tetra-decanoyl-ACP <-> NADP + 13-methyl-3-hydroxy-tetra-decanoyl-ACP in the cytosol. 13-methyl-3-oxo-tetra-decanoyl-ACP:NADP+ oxidoreductase (EC 1.1.1.100), encoded by JH815513_1_290.
- H+ + NADPH + 15-methyl-3-oxo-hexa-decanoyl-ACP <-> NADP + 15-methyl-3-hydroxy-hexa-decanoyl-ACP in the cytosol. 15-methyl-3-oxo-hexa-decanoyl-ACP:NADP+ oxidoreductase (EC 1.1.1.100), encoded by JH815513_1_290.
- H+ + NADPH + 4-methyl-3-oxo-pentanoyl-ACP <-> NADP + 4-methyl-3-hydroxy-pentanoyl-ACP in the cytosol. 4-methyl-3-oxo-pentanoyl-ACP:NADP+ oxidoreductase (EC 1.1.1.100), encoded by JH815513_1_290.
- H+ + NADPH + 6-methyl-3-oxo-heptanoyl-ACP <-> NADP + 6-methyl-3-hydroxy-heptanoyl-ACP in the cytosol. 6-methyl-3-oxo-heptanoyl-ACP:NADP+ oxidoreductase (EC 1.1.1.100), encoded by JH815513_1_290.
- H+ + NADPH + 8-methyl-3-oxo-nonanoyl-ACP <-> NADP + 8-methyl-3-hydroxy-nonanoyl-ACP in the cytosol. 8-methyl-3-oxo-nonanoyl-ACP:NADP+ oxidoreductase (EC 1.1.1.100), encoded by JH815513_1_290.
- H+ + NADPH + 10-methyl-3-oxo-undecanoyl-ACP <-> NADP + 10-methyl-3-hydroxy-undecanoyl-ACP in the cytosol. 10-methyl-3-oxo-undecanoyl-ACP:NADP+ oxidoreductase (EC 1.1.1.100), encoded by JH815513_1_290.
- H+ + NADPH + 12-methyl-3-oxo-tridecanoyl-ACP <-> NADP + 12-methyl-3-hydroxy-tridecanoyl-ACP in the cytosol. 12-methyl-3-oxo-tridecanoyl-ACP:NADP+ oxidoreductase (EC 1.1.1.100), encoded by JH815513_1_290.
- H+ + NADPH + 14-methyl-3-oxo-pentadecanoyl-ACP <-> NADP + 14-methyl-3-hydroxy-pentadecanoyl-ACP in the cytosol. 14-methyl-3-oxo-pentadecanoyl-ACP:NADP+ oxidoreductase (EC 1.1.1.100), encoded by JH815513_1_290.
- H+ + NADPH + 3-Oxooctodecanoyl-ACP <-> NADP + 3-Hydroxyoctodecanoyl-ACP in the cytosol. 3-Hydroxyoctodecanoyl-ACP:NADP+ oxidoreductase (EC 1.1.1.100), encoded by JH815513_1_290.
- H+ + NADPH + trans-2,3-Dehydroacyl-[acyl-carrier protein] -> NADP + Acyl-[acyl-carrier protein] in the cytosol. Acyl-[acyl-carrier protein]:NADP+ oxidoreductase (A-specific) (EC 1.3.1.10, 1.3.1.104, 1.3.1.39), encoded by JH815518_1_132.
- R-3-hydroxypalmitoyl-acyl-carrierprotein- <-> H2O + 2-Hexadecenoyl-[acyl-carrier protein] in the cytosol. (3R)-3-Hydroxypalmitoyl-[acyl-carrier protein] hydro-lyase (EC 4.2.1.59), no gene assigned.
- H+ + Malonyl-acyl-carrierprotein- + cis-dec-3-enoyl-[acyl-carrier protein] -> CO2 + ACP + 3-oxo-cis-dodec-5-enoyl-[acyl-carrier protein] in the cytosol. 3-oxoacyl-[acyl-carrier-protein] synthase (n-C12:1) (EC 2.3.1.179, 2.3.1.41), encoded by JH815513_1_288.
- H+ + NADPH + 3-oxo-cis-dodec-5-enoyl-[acyl-carrier protein] <-> NADP + (R)-3-hydroxy-cis-dodec-5-enoyl-[acyl-carrier protein] in the cytosol. 3-oxoacyl-[acyl-carrier-protein] reductase (n-C12:1) (EC 1.1.1.100), encoded by JH815513_1_290.
- (R)-3-hydroxy-cis-dodec-5-enoyl-[acyl-carrier protein] -> H2O + trans-3-cis-5-dodecenoyl-[acyl-carrier protein] in the cytosol. 3-hydroxyacyl-[acyl-carrier-protein] dehydratase (n-C12:1) (EC 4.2.1.59), no gene assigned.
- H+ + NADPH + trans-3-cis-5-dodecenoyl-[acyl-carrier protein] <-> NADP + cis-dodec-5-enoyl-[acyl-carrier protein] in the cytosol. enoyl-[acyl-carrier-protein] reductase (NADPH) (n-C12:1) (EC 1.3.1.10, 1.3.1.104, 1.3.1.39), encoded by JH815518_1_132.
- H+ + Malonyl-acyl-carrierprotein- + cis-dodec-5-enoyl-[acyl-carrier protein] -> CO2 + ACP + 3-oxo-cis-myristol-7-eoyl-[acyl-carrier protein] in the cytosol. 3-oxoacyl-[acyl-carrier-protein] synthase (n-C14:1) (EC 2.3.1.179, 2.3.1.41), encoded by JH815513_1_288.
- H+ + NADPH + 3-oxo-cis-myristol-7-eoyl-[acyl-carrier protein] <-> NADP + (R)-3-hydroxy-cis-myristol-7-eoyl-[acyl-carrier protein] in the cytosol. 3-oxoacyl-[acyl-carrier-protein] reductase (n-C14:1) (EC 1.1.1.100), encoded by JH815513_1_290.
- (R)-3-hydroxy-cis-myristol-7-eoyl-[acyl-carrier protein] -> H2O + trans-3-cis-7-myristoleoyl-[acyl-carrier protein] in the cytosol. 3-hydroxyacyl-[acyl-carrier-protein] dehydratase (n-C14:1) (EC 4.2.1.59), no gene assigned.
- H+ + NADPH + trans-3-cis-7-myristoleoyl-[acyl-carrier protein] <-> NADP + Tetradecenoyl-ACP in the cytosol. enoyl-[acyl-carrier-protein] reductase (NADPH) (n-C14:1) (EC 1.3.1.10, 1.3.1.104, 1.3.1.39), encoded by JH815518_1_132.
- H+ + Malonyl-acyl-carrierprotein- + Tetradecenoyl-ACP -> CO2 + ACP + 3-oxo-cis-palm-9-eoyl-[acyl-carrier protein] in the cytosol. 3-oxoacyl-[acyl-carrier-protein] synthase (n-C16:1) (EC 2.3.1.179, 2.3.1.41), encoded by JH815513_1_288.
- H+ + NADPH + 3-oxo-cis-palm-9-eoyl-[acyl-carrier protein] <-> NADP + (R)-3-hydroxy-cis-palm-9-eoyl-[acyl-carrier protein] in the cytosol. 3-oxoacyl-[acyl-carrier-protein] reductase (n-C16:1) (EC 1.1.1.100), encoded by JH815513_1_290.
- (R)-3-hydroxy-cis-palm-9-eoyl-[acyl-carrier protein] -> H2O + trans-3-cis-9-palmitoleoyl-[acyl-carrier protein] in the cytosol. 3-hydroxyacyl-[acyl-carrier-protein] dehydratase (n-C16:1) (EC 4.2.1.59), no gene assigned.
- H+ + NADPH + trans-3-cis-9-palmitoleoyl-[acyl-carrier protein] <-> NADP + Hexadecenoyl-ACP in the cytosol. enoyl-[acyl-carrier-protein] reductase (NADPH) (n-C16:1) (EC 1.3.1.10, 1.3.1.104, 1.3.1.39), encoded by JH815518_1_132.
- H+ + Malonyl-acyl-carrierprotein- + Hexadecenoyl-ACP -> CO2 + ACP + 3-oxo-cis-vacc-11-enoyl-[acyl-carrier protein] in the cytosol. 3-oxoacyl-[acyl-carrier-protein] synthase (n-C18:1) (EC 2.3.1.179, 2.3.1.41), encoded by JH815513_1_288.
- H+ + NADPH + 3-oxo-cis-vacc-11-enoyl-[acyl-carrier protein] <-> NADP + (R)-3-hydroxy-cis-vacc-11-enoyl-[acyl-carrier protein] in the cytosol. 3-oxoacyl-[acyl-carrier-protein] reductase (n-C18:1) (EC 1.1.1.100), encoded by JH815513_1_290.
- (R)-3-hydroxy-cis-vacc-11-enoyl-[acyl-carrier protein] -> H2O + trans-3-cis-11-vacceoyl-[acyl-carrier protein] in the cytosol. 3-hydroxyacyl-[acyl-carrier-protein] dehydratase (n-C18:1) (EC 4.2.1.59), no gene assigned.
- H+ + NADPH + trans-3-cis-11-vacceoyl-[acyl-carrier protein] <-> NADP + Octadecenoyl-ACP in the cytosol. enoyl-[acyl-carrier-protein] reductase (NADPH) (n-C18:1) (EC 1.3.1.10, 1.3.1.104, 1.3.1.39), encoded by JH815518_1_132.
- ATP [cytosol] + CoA [cytosol] + H+ [extracellular space] + Decanoate [extracellular space] -> PPi [cytosol] + 2 H+ [cytosol] + AMP [cytosol] + Decanoyl-CoA [cytosol]. fatty-acid-CoA ligase (decanoate transport via vectoral Co-A coupling) (EC 6.2.1.2, 6.2.1.3), encoded by JH815513_1_61 or JH815513_1_62 or JH815514_1_201 or JH815514_1_47.
- ATP [cytosol] + CoA [cytosol] + H+ [extracellular space] + ddca [extracellular space] -> PPi [cytosol] + 2 H+ [cytosol] + AMP [cytosol] + Lauroyl-CoA [cytosol]. fatty-acid-CoA ligase (dodecanoate transport via vectoral Co-A coupling) (EC 6.2.1.2, 6.2.1.3), encoded by JH815513_1_61 or JH815513_1_62 or JH815514_1_201 or JH815514_1_47.
- ATP [cytosol] + CoA [cytosol] + H+ [extracellular space] + Myristic acid [extracellular space] -> PPi [cytosol] + 2 H+ [cytosol] + AMP [cytosol] + Myristoyl-CoA [cytosol]. fatty-acid-CoA ligase (tetradecanoate transport via vectoral Co-A coupling) (EC 6.2.1.2, 6.2.1.3), encoded by JH815513_1_61 or JH815513_1_62 or JH815514_1_201 or JH815514_1_47.
- ATP [cytosol] + CoA [cytosol] + H+ [extracellular space] + tetradecenoate [extracellular space] -> PPi [cytosol] + H+ [cytosol] + AMP [cytosol] + Tetradecenoyl-CoA [cytosol]. fatty-acid-CoA ligase (tetradecenoate transport via vectoral Co-A coupling) (EC 6.2.1.2, 6.2.1.3), encoded by JH815513_1_61 or JH815513_1_62 or JH815514_1_201 or JH815514_1_47.
- ATP [cytosol] + CoA [cytosol] + H+ [extracellular space] + Palmitate [extracellular space] -> PPi [cytosol] + 2 H+ [cytosol] + AMP [cytosol] + Palmitoyl-CoA [cytosol]. fatty-acid-CoA ligase (hexadecanoate transport via vectoral Co-A coupling) (EC 6.2.1.2, 6.2.1.3), encoded by JH815513_1_61 or JH815513_1_62 or JH815514_1_201 or JH815514_1_47.
- ATP [cytosol] + CoA [cytosol] + H+ [extracellular space] + hexadecenoate [extracellular space] -> PPi [cytosol] + H+ [cytosol] + AMP [cytosol] + Hexadecenoyl-CoA [cytosol]. fatty-acid-CoA ligase (hexadecenoate transport via vectoral Co-A coupling) (EC 6.2.1.2, 6.2.1.3), encoded by JH815513_1_61 or JH815513_1_62 or JH815514_1_201 or JH815514_1_47.
- ATP [cytosol] + CoA [cytosol] + H+ [extracellular space] + ocdca [extracellular space] -> PPi [cytosol] + 2 H+ [cytosol] + AMP [cytosol] + strcoa [cytosol]. fatty-acid-CoA ligase (octadecanoate transport via vectoral Co-A coupling) (EC 6.2.1.2, 6.2.1.3), encoded by JH815513_1_61 or JH815513_1_62 or JH815514_1_201 or JH815514_1_47.
- ATP [cytosol] + CoA [cytosol] + H+ [extracellular space] + octadecenoate [extracellular space] -> PPi [cytosol] + H+ [cytosol] + AMP [cytosol] + Octadecenoyl-CoA [cytosol]. fatty-acid-CoA ligase (octadecenoate transport via vectoral Co-A coupling) (EC 6.2.1.2, 6.2.1.3), encoded by JH815513_1_61 or JH815513_1_62 or JH815514_1_201 or JH815514_1_47.
- ATP [cytosol] + CoA [cytosol] + H+ [extracellular space] + Hexanoate [extracellular space] -> PPi [cytosol] + 2 H+ [cytosol] + AMP [cytosol] + Hexanoyl-CoA [cytosol]. fatty-acid-CoA ligase (hexanoate transport via vectoral Co-A coupling) (EC 6.2.1.2, 6.2.1.3), encoded by JH815513_1_61 or JH815513_1_62 or JH815514_1_201 or JH815514_1_47.
- ATP [cytosol] + CoA [cytosol] + H+ [extracellular space] + octanoate [extracellular space] -> PPi [cytosol] + 2 H+ [cytosol] + AMP [cytosol] + Octanoyl-CoA [cytosol]. fatty-acid-CoA ligase (octanoate transport via vectoral Co-A coupling) (EC 6.2.1.2, 6.2.1.3), encoded by JH815513_1_61 or JH815513_1_62 or JH815514_1_201 or JH815514_1_47.
- ATP + CoA + octadecynoate -> PPi + AMP + Octadecynoyl-CoA in the cytosol. fatty-acid--CoA ligase (octadecynoate) (EC 6.2.1.2, 6.2.1.3), encoded by JH815513_1_61 or JH815513_1_62 or JH815514_1_201 or JH815514_1_47.
- H2O + Octadecanoyl-ACP -> H+ + ACP + ocdca in the cytosol. fatty-acyl-ACP hydrolase (EC 3.1.2.14), no gene assigned.
- ATP + CoA + ocdca -> PPi + H+ + AMP + strcoa in the cytosol. acyl-coenzyme A ligase (EC 6.2.1.2, 6.2.1.3), encoded by JH815513_1_61 or JH815513_1_62 or JH815514_1_201 or JH815514_1_47.
- ATP + CoA + Fatty acid (Iso-C16:1) <-> PPi + H+ + AMP + Iso-C16:1 CoA in the cytosol. fatty-acid--CoA ligase (Iso-C16:1) (EC 6.2.1.2, 6.2.1.3), encoded by JH815513_1_61 or JH815513_1_62 or JH815514_1_201 or JH815514_1_47.
- ATP + CoA + Fatty acid (Anteiso-C17:1) <-> PPi + H+ + AMP + Anteiso-C17:1 CoA in the cytosol. fatty-acid--CoA ligase (anteiso-C17:1) (EC 6.2.1.2, 6.2.1.3), encoded by JH815513_1_61 or JH815513_1_62 or JH815514_1_201 or JH815514_1_47.
- ATP + CoA + Fatty acid (Iso-C17:1) <-> PPi + H+ + AMP + Iso-C17:1 CoA in the cytosol. fatty-acid--CoA ligase (Iso-C17:1) (EC 6.2.1.2, 6.2.1.3), encoded by JH815513_1_61 or JH815513_1_62 or JH815514_1_201 or JH815514_1_47.
- ATP + CoA + fa1 -> PPi + AMP + Iso-C14:0 CoA in the cytosol. fatty-acid--CoA ligase (Iso-C14:0) (EC 6.2.1.2, 6.2.1.3), encoded by JH815513_1_61 or JH815513_1_62 or JH815514_1_201 or JH815514_1_47.
- ATP + CoA + fa4 -> PPi + AMP + Anteiso-C15:0 CoA in the cytosol. fatty-acid--CoA ligase (anteiso-C15:0) (EC 6.2.1.2, 6.2.1.3), encoded by JH815513_1_61 or JH815513_1_62 or JH815514_1_201 or JH815514_1_47.
- ATP + CoA + fa3 -> PPi + AMP + Iso-C15:0 CoA in the cytosol. fatty-acid--CoA ligase (Iso-C15:0) (EC 6.2.1.2, 6.2.1.3), encoded by JH815513_1_61 or JH815513_1_62 or JH815514_1_201 or JH815514_1_47.
- ATP + CoA + fa6 -> PPi + AMP + Iso-C16:0 CoA in the cytosol. fatty-acid--CoA ligase (Iso-C16:0) (EC 6.2.1.2, 6.2.1.3), encoded by JH815513_1_61 or JH815513_1_62 or JH815514_1_201 or JH815514_1_47.
- ATP + CoA + fa11 -> PPi + AMP + Iso-C17:0 CoA in the cytosol. fatty-acid--CoA ligase (Iso-C17:0) (EC 6.2.1.2, 6.2.1.3), encoded by JH815513_1_61 or JH815513_1_62 or JH815514_1_201 or JH815514_1_47.
- ATP + CoA + Oleate -> PPi + H+ + AMP + cis-octadec-9-enoyl-coa in the cytosol. acyl coa transferase (c18:1(c9)) (EC 6.2.1.2, 6.2.1.3), encoded by JH815513_1_61 or JH815513_1_62 or JH815514_1_201 or JH815514_1_47.
- 12 H+ + 8 NADPH + 4 Malonyl-acyl-carrierprotein- + Iso-C6:0 ACP -> 4 H2O + 8 NADP + 4 CO2 + 4 ACP + Iso-C14:0 ACP in the cytosol. b-ketoacyl synthetase (Iso-C14:0) (EC 2.3.1.179, 2.3.1.41), encoded by JH815513_1_288.
- 12 H+ + 8 NADPH + 4 Malonyl-acyl-carrierprotein- + Iso-C7:0 ACP -> 4 H2O + 8 NADP + 4 CO2 + 4 ACP + iso-C15:0 ACP in the cytosol. b-ketoacyl synthetase (Iso-C15:0) (EC 2.3.1.179, 2.3.1.41), encoded by JH815513_1_288.
- 15 H+ + 10 NADPH + 5 Malonyl-acyl-carrierprotein- + Fatty Acid (n-C5:0 ACP) -> 5 H2O + 10 NADP + 5 CO2 + 5 ACP + pentadecanoyl-ACP (n-C15:0ACP) in the cytosol. b-ketoacyl synthetase (C15:0) (EC 2.3.1.179, 2.3.1.41), encoded by JH815513_1_288.
- 15 H+ + 10 NADPH + 5 Malonyl-acyl-carrierprotein- + Iso-C6:0 ACP -> 5 H2O + 10 NADP + 5 CO2 + 5 ACP + Iso-C16:0 ACP in the cytosol. b-ketoacyl synthetase (Iso-C16:0) (EC 2.3.1.179, 2.3.1.41), encoded by JH815513_1_288.
- 18 H+ + 12 NADPH + 6 Malonyl-acyl-carrierprotein- + Fatty Acid (n-C5:0 ACP) -> 6 H2O + 12 NADP + 6 CO2 + 6 ACP + heptadecanoyl-ACP (n-C17:0ACP) in the cytosol. b-ketoacyl synthetase (C17:0) (EC 2.3.1.179, 2.3.1.41), encoded by JH815513_1_288.
- H2O + Stearoyl-[acyl-carrier protein] -> H+ + ACP + ocdca in the cytosol. RXN-9548 (EC 3.1.2.14), no gene assigned.